Path2Models BMID000000140776: Pentose phosphate pathway
Organism: Lactobacillus acidophilus (strain 30SC)
21 reactions and 29 genes.
The model assigns no subsystems; reactions are grouped by the KEGG pathway of their KEGG reaction, so a group may be only a fragment of its pathway. Arrows are two-way because the pipeline did not curate directions.

reaction | equation | compartment | EC | gene rule | PMID
MNXR2184_i: D-fructose-1,6-bisphosphate D-glyceraldehyde-3-phosphate-lyase (glycerone-phosphate-forming) | D-fructofuranose 1,6-bisphosphate(4-) <-> D-glyceraldehyde 3-phosphate + glycerone phosphate | intracellular | 4.1.2.13 | LAC30SC_08645 or MetaCyc_GHOY_1699_MONOMER | -
MNXR1488_i: 2-dehydro-3-deoxy-D-gluconate-6-phosphate D-glyceraldehyde-3-phosphate-lyase | pyruvate + D-glyceraldehyde 3-phosphate <-> 2-dehydro-3-deoxy-6-phosphonato-D-gluconate(3-) | intracellular | 4.1.2.-, 4.1.2.14 | LAC30SC_10605 or MetaCyc_GHOY_2095_MONOMER | -
MNXR1874_i: 6-Phospho-D-gluconate hydro-lyase(2-dehydro-3-deoxy-6-phospho-D-gluconate-forming) | H2O + 2-dehydro-3-deoxy-6-phosphonato-D-gluconate(3-) <-> 6-phosphonatooxy-D-gluconate | intracellular | 4.2.1.12 | - | -
MNXR2793_i: 6-phospho-D-gluconate:NADP+ 2-oxidoreductase (decarboxylating) | CO(2) + D-ribulose 5-phosphate(2-) + NADPH <-> 6-phosphonatooxy-D-gluconate + NADP(+) | intracellular | 1.1.1.-, 1.1.1.44 | LAC30SC_10660 or MetaCyc_GHOY_2106_MONOMER | -
MNXR4190_i: 6-Phospho-D-glucono-1,5-lactone lactonohydrolase | H2O + 6-O-phosphono-D-glucono-1,5-lactone <-> H(+) + 6-phosphonatooxy-D-gluconate | intracellular | 3.1.1.31 | LAC30SC_03270 or MetaCyc_GHOY_426_MONOMER | -
MNXR2794_i: ATP:D-Gluconate 6-phosphotransferase | H(+) + 6-phosphonatooxy-D-gluconate + ADP <-> ATP + D-gluconate | intracellular | 2.7.1.12 | LAC30SC_01750 or MetaCyc_GHOY_362_MONOMER | -
MNXR2456_i: D-glucose-6-phosphate:NADP+ 1-oxidoreductase | H(+) + 6-O-phosphono-D-glucono-1,5-lactone + NADPH <-> NADP(+) + beta-D-glucose 6-phosphate(2-) | intracellular | 1.1.1.49 | LAC30SC_02100 or MetaCyc_GHOY_426_MONOMER | -
MNXR6501_i: alpha-D-Glucose 6-phosphate ketol-isomerase | alpha-D-glucose 6-phosphate(2-) <-> beta-D-glucose 6-phosphate(2-) | intracellular | 5.1.3.15, 5.3.1.9 | LAC30SC_03765 | -
MNXR6972_i: D-glyceraldehyde 3-phosphate:NADP+ oxidoreductase | H2O + NADP(+) + D-glyceraldehyde 3-phosphate <-> 2 H(+) + 3-phospho-D-glycerate + NADPH | intracellular | 1.2.1.9 | MetaCyc_GHOY_738_MONOMER | -
MNXR5894_i: D-Xylulose 5-phosphate D-glyceraldehyde-3-phosphate-lyase (adding phosphate; acetyl-phosphate-forming) | H2O + acetyl phosphate(2-) + D-glyceraldehyde 3-phosphate <-> D-xylulose 5-phosphate(2-) + phosphate | intracellular | 4.1.2.22, 4.1.2.9 | MetaCyc_GHOY_644_MONOMER | -
MNXR4653_i: D-Ribulose-5-phosphate 3-epimerase | D-xylulose 5-phosphate(2-) <-> D-ribulose 5-phosphate(2-) | intracellular | 5.1.3.1 | LAC30SC_07355 or MetaCyc_GHOY_1453_MONOMER | -
MNXR55894_i: D-ribose-5-phosphate aldose-ketose-isomerase | D-ribulose 5-phosphate(2-) <-> D-ribose 5-phosphate | intracellular | 5.3.1.20, 5.3.1.6 | LAC30SC_02995 or MetaCyc_GHOY_637_MONOMER | -
MNXR55861_i: ATP:D-ribose-5-phosphate diphosphotransferase | H(+) + AMP + 5-phosphoribosyl diphosphate <-> ATP + D-ribose 5-phosphate | intracellular | 2.7.6.1 | LAC30SC_00605 or LAC30SC_01075 or MetaCyc_GHOY_130_MONOMER or MetaCyc_GHOY_224_MONOMER | -
MNXR57089_i: ATP:D-ribose 5-phosphotransferase | H(+) + ADP + D-ribose 5-phosphate <-> ATP + beta-D-ribose | intracellular | 2.7.1.15 | LAC30SC_02990 | -
MNXR55844_i: D-Ribose 1,5-phosphomutase | alpha-D-ribose 1-phosphate(2-) <-> D-ribose 5-phosphate | intracellular | 5.4.2.2, 5.4.2.7 | LAC30SC_03430 | -
MNXR39694_i: ATP:D-fructose-6-phosphate 1-phosphotransferase | H(+) + D-fructofuranose 1,6-bisphosphate(4-) + ADP <-> ATP + beta-D-fructofuranose 6-phosphate(2-) | intracellular | 2.7.1.11 | LAC30SC_04805 or MetaCyc_GHOY_982_MONOMER | -
MNXR35757_i: alpha-D-Glucose 6-phosphate ketol-isomerase | beta-D-fructofuranose 6-phosphate(2-) <-> alpha-D-glucose 6-phosphate(2-) | intracellular | 5.3.1.9 | LAC30SC_03765 or MetaCyc_GHOY_790_MONOMER | -
MNXR39683_i: D-Fructose-1,6-bisphosphate 1-phosphohydrolase | H2O + D-fructofuranose 1,6-bisphosphate(4-) <-> beta-D-fructofuranose 6-phosphate(2-) + phosphate | intracellular | 3.1.3.11 | LAC30SC_04805 or MetaCyc_GHOY_744_MONOMER | -
MNXR39702_i: ADP:D-fructose-6-phosphate 1-phosphotransferase | H(+) + AMP + D-fructofuranose 1,6-bisphosphate(4-) <-> ADP + beta-D-fructofuranose 6-phosphate(2-) | intracellular | 2.7.1.146 | LAC30SC_04805 | -
MNXR34453_i: R02750 | H(+) + 2-deoxy-D-ribofuranose 5-phosphate(2-) + ADP <-> ATP + Deoxyribose | intracellular | 2.7.1.15 | LAC30SC_02990 | -
MNXR2757_i: ATP:(R)-glycerate 2-phosphotransferase | H(+) + 2-phospho-D-glycerate + ADP <-> D-glycerate + ATP | intracellular | 2.7.1.165, 2.7.1.31 | MetaCyc_GHOY_764_MONOMER | -